One subsystem of Capsella_grandiflora_SEED_model (dengxiao01/model_contorl), a genome-scale metabolic model of Capsella grandiflora: 7 reactions and 14 genes.
The model file names no subsystems; reactions are grouped by the subsystem or pathway that their identifiers have in BiGG, VMH, KEGG or MetaCyc, so a group may be only a fragment of its pathway.

- H2O + CO2 + D-Ribulose 1,5-bisphosphate => 2 H+ + 2 3-Phosphoglycerate in the peroxisome_0. 3 phospho D glycerate carboxy lyase dimerizing D ribulose 1 5 bisphosphate forming x0 (EC 4.1.1.39), encoded by Cagra.3694s0005.1.
- ATP + D-Ribulose5-phosphate => ADP + H+ + D-Ribulose 1,5-bisphosphate in the stroma_0. ATP:D-ribulose-5-phosphate 1-phosphotransferase (EC 2.7.1.19), encoded by Cagra.3359s0003.1 or (Cagra.2281s0028.1 or Cagra.0483s0007.1 or Cagra.4694s0004.1).
- H2O + CO2 + D-Ribulose 1,5-bisphosphate => 2 H+ + 2 3-Phosphoglycerate in the stroma_0. 3 phospho D glycerate carboxy lyase dimerizing D ribulose 1 5 bisphosphate forming d0 (EC 4.1.1.39), encoded by Cagra.3694s0005.1.
- Sedoheptulose 1,7-bisphosphate <=> Glycerone-phosphate + D-Erythrose4-phosphate in the cytosol_0. Sedoheptulose 1,7-bisphosphate D-glyceraldehyde-3-phosphate-lyase (EC 4.1.2.-, 4.1.2.13), encoded by Cagra.1383s0074.1 or Cagra.0684s0009.1 or Cagra.0684s0008.1 or Cagra.0612s0013.1 or Cagra.0228s0036.1 or Cagra.2961s0034.1 or Cagra.2315s0011.1 or Cagra.0154s0033.1.
- Sedoheptulose 1,7-bisphosphate <=> Glycerone-phosphate + D-Erythrose4-phosphate in the stroma_0. Sedoheptulose 1,7-bisphosphate D-glyceraldehyde-3-phosphate-lyase (EC 4.1.2.-, 4.1.2.13), encoded by Cagra.1383s0074.1 or Cagra.0684s0009.1 or Cagra.0684s0008.1 or Cagra.0612s0013.1 or Cagra.0228s0036.1 or Cagra.2961s0034.1 or Cagra.2315s0011.1 or Cagra.0154s0033.1.
- H2O + Sedoheptulose 1,7-bisphosphate <=> Phosphate + Sedoheptulose7-phosphate in the cytosol_0. Sedoheptulose 1,7-bisphosphate 1-phosphohydrolase (EC 3.1.3.11, 3.1.3.37), encoded by Cagra.0003s0005.1.
- H2O + Sedoheptulose 1,7-bisphosphate <=> Phosphate + Sedoheptulose7-phosphate in the stroma_0. Sedoheptulose 1,7-bisphosphate 1-phosphohydrolase (EC 3.1.3.11, 3.1.3.37), encoded by Cagra.0003s0005.1.

Genes: Cagra.3694s0005.1, Cagra.3359s0003.1, Cagra.2281s0028.1, Cagra.0483s0007.1, Cagra.4694s0004.1, Cagra.1383s0074.1, Cagra.0684s0009.1, Cagra.0684s0008.1, Cagra.0612s0013.1, Cagra.0228s0036.1, Cagra.2961s0034.1, Cagra.2315s0011.1, Cagra.0154s0033.1, Cagra.0003s0005.1

Subsystem: Carbon fixation in photosynthetic organisms